One subsystem of Path2Models BMID000000142397, a genome-scale metabolic model of Listeria monocytogenes SLCC7179: 10 reactions and 9 genes.
The model assigns no subsystems; reactions are grouped by the KEGG pathway of their KEGG reaction, so a group may be only a fragment of its pathway. Arrows are two-way because the pipeline did not curate directions.

- glycerone phosphate ⇌ D-glyceraldehyde 3-phosphate in the intracellular. D-glyceraldehyde-3-phosphate aldose-ketose-isomerase (EC 5.3.1.1), encoded by LMOSLCC7179_0332 or LMOSLCC7179_2368.
- H2O + 1D-myo-inositol 3-phosphate(2-) ⇌ myo-inositol + phosphate in the intracellular. 1D-myo-Inositol 3-phosphate phosphohydrolase (EC 3.1.3.25), encoded by LMOSLCC7179_1047.
- H2O + 1D-myo-inositol 4-phosphate(2-) ⇌ myo-inositol + phosphate in the intracellular. 1D-myo-Inositol 4-phosphate phosphohydrolase (EC 3.1.3.25), encoded by LMOSLCC7179_1047.
- H2O + 1D-myo-inositol 1-phosphate(2-) ⇌ myo-inositol + phosphate in the intracellular. 1D-myo-Inositol 1-phosphate phosphohydrolase (EC 3.1.3.25), encoded by LMOSLCC7179_1047.
- H2O + a 1-phosphatidyl-1D-myo-inositol ⇌ 1,2-diacyl-sn-glycerol + 1D-myo-inositol 1-phosphate(2-) in the intracellular. 1-Phosphatidyl-D-myo-inositol inositolphosphohydrolase (EC 3.1.4.3, 4.6.1.13), encoded by LMOSLCC7179_0199 or LMOSLCC7179_0195.
- H(+) + 3D-3,5/4-trihydroxycyclohexane-1,2-dione + H2O ⇌ H(+) + 5-deoxy-D-glucuronate in the intracellular. 3D-(3,5/4)-Trihydroxycyclohexane-1,2-dione acylhydrolase (decyclizing) (EC 3.7.1.-, 3.7.1.n2), encoded by LMOSLCC7179_0374.
- 5-dehydro-2-deoxy-D-gluconate ⇌ 5-deoxy-D-glucuronate in the intracellular. 5-Deoxy-glucuranate isomerase (EC 5.3.1.-, 5.3.1.n1), encoded by LMOSLCC7179_0372.
- H(+) + 6-phosphonato-5-dehydro-2-deoxy-D-gluconate(3-) + ADP ⇌ 5-dehydro-2-deoxy-D-gluconate + ATP in the intracellular. ATP:5-dehydro-2-deoxy-D-gluconate 6-phosphotransferase (EC 2.7.1.92), encoded by LMOSLCC7179_0373.
- CoA + 3-oxopropanoate + NAD(+) ⇌ NADH(2-) + CO(2) + acetyl-CoA(4-) in the intracellular. 3-Oxopropanoate:NAD+ oxidoreductase (decarboxylating, CoA-acetylating) (EC 1.2.1.-, 1.2.1.18, 1.2.1.27), encoded by LMOSLCC7179_0371.
- CO(2) + acetyl-CoA(4-) + NADPH ⇌ CoA + 3-oxopropanoate + NADP(+) in the intracellular. 3-Oxopropanoate:NADP+ oxidoreductase (decarboxylating, CoA-acetylating) (EC 1.2.1.-, 1.2.1.18), encoded by LMOSLCC7179_0371.

Subsystem: Inositol phosphate metabolism